Biosynthesis of secondary metabolites - Pristimantibacillus lignocellulolyticus (part 1 of 2)
KEGG pathway plig01110
Organism: Pristimantibacillus lignocellulolyticus (Prokaryotes > Bacteria > Bacilli > Pristimantibacillus)
Derived from the reference map by orthology, which does not show that the pathway is active here.
Class: Pathway map

Valine/isoleucine biosynthesis, pyruvate => valine / 2-oxobutanoate => isoleucine (module M00019, complete in this genome):
1) Pyruvate <=> (S)-2-Acetolactate. (S)-2-Acetolactate + CO2 <=> 2 Pyruvate (R00226, EC 2.2.1.6). Catalysed by acetolactate synthase I/II/III large subunit: NAG76_04180, ilvB (NAG76_13055); acetolactate synthase I/III small subunit: ilvN (NAG76_13060).
2) (S)-2-Acetolactate <=> 3-Hydroxy-3-methyl-2-oxobutanoic acid (R05071, EC 1.1.1.86). Catalysed by ketol-acid reductoisomerase: ilvC (NAG76_13065).
3) 3-Hydroxy-3-methyl-2-oxobutanoic acid <=> (R)-2,3-Dihydroxy-3-methylbutanoate. (R)-2,3-Dihydroxy-3-methylbutanoate + NADP+ <=> 3-Hydroxy-3-methyl-2-oxobutanoic acid + NADPH + H+ (R04440, EC 1.1.1.86). Catalysed by ketol-acid reductoisomerase: ilvC.
Alternative to steps 2-3: (S)-2-Acetolactate => (R)-2,3-Dihydroxy-3-methylbutanoate. (R)-2,3-Dihydroxy-3-methylbutanoate + NADP+ <=> (S)-2-Acetolactate + NADPH + H+ (R04439, EC 1.1.1.86). Catalysed by ketol-acid reductoisomerase: ilvC.
4) (R)-2,3-Dihydroxy-3-methylbutanoate <=> 3-Methyl-2-oxobutanoic acid. (R)-2,3-Dihydroxy-3-methylbutanoate <=> 3-Methyl-2-oxobutanoic acid + H2O (R04441, EC 4.2.1.9). Catalysed by dihydroxy-acid dehydratase: ilvD (NAG76_14100).
5) 3-Methyl-2-oxobutanoic acid <=> L-Valine. L-Valine + 2-Oxoglutarate <=> 3-Methyl-2-oxobutanoic acid + L-Glutamate (R01214, EC 2.6.1.42). Catalysed by branched-chain amino acid aminotransferase: NAG76_13140.
6) New starting compound: 2-Oxobutanoate <=> (S)-2-Aceto-2-hydroxybutanoate. Pyruvate + 2-Oxobutanoate <=> (S)-2-Aceto-2-hydroxybutanoate + CO2 (R08648, EC 2.2.1.6). Catalysed by acetolactate synthase I/II/III large subunit: NAG76_04180, ilvB; acetolactate synthase I/III small subunit: ilvN.
7) (S)-2-Aceto-2-hydroxybutanoate <=> (R)-3-Hydroxy-3-methyl-2-oxopentanoate (R05069, EC 1.1.1.86). Catalysed by ketol-acid reductoisomerase: ilvC.
8) (R)-3-Hydroxy-3-methyl-2-oxopentanoate <=> (R)-2,3-Dihydroxy-3-methylpentanoate. (R)-2,3-Dihydroxy-3-methylpentanoate + NADP+ <=> (R)-3-Hydroxy-3-methyl-2-oxopentanoate + NADPH + H+ (R05068, EC 1.1.1.86). Catalysed by ketol-acid reductoisomerase: ilvC.
9) (R)-2,3-Dihydroxy-3-methylpentanoate <=> (S)-3-Methyl-2-oxopentanoic acid. (R)-2,3-Dihydroxy-3-methylpentanoate <=> (S)-3-Methyl-2-oxopentanoic acid + H2O (R05070, EC 4.2.1.9). Catalysed by dihydroxy-acid dehydratase: ilvD.
10) (S)-3-Methyl-2-oxopentanoic acid <=> L-Isoleucine. L-Isoleucine + 2-Oxoglutarate <=> (S)-3-Methyl-2-oxopentanoic acid + L-Glutamate (R02199, EC 2.6.1.42). Catalysed by branched-chain amino acid aminotransferase: NAG76_13140.

Histidine biosynthesis, PRPP => histidine (module M00026, complete in this genome):
1) 5-Phospho-alpha-D-ribose 1-diphosphate <=> 1-(5-Phospho-D-ribosyl)-ATP. 1-(5-Phospho-D-ribosyl)-ATP + Diphosphate <=> ATP + 5-Phospho-alpha-D-ribose 1-diphosphate (R01071, EC 2.4.2.17). Catalysed by ATP phosphoribosyltransferase: hisG (NAG76_04470); ATP phosphoribosyltransferase regulatory subunit: NAG76_04475.
2) 1-(5-Phospho-D-ribosyl)-ATP <=> Phosphoribosyl-AMP. 1-(5-Phospho-D-ribosyl)-ATP + H2O <=> Phosphoribosyl-AMP + Diphosphate (R04035, EC 3.6.1.31). Catalysed by phosphoribosyl-AMP cyclohydrolase / phosphoribosyl-ATP pyrophosphohydrolase: hisIE (NAG76_04445).
3) Phosphoribosyl-AMP <=> 5-(5-Phospho-D-ribosylaminoformimino)-1-(5-phosphoribosyl)-imidazole-4-carboxamide. Phosphoribosyl-AMP + H2O <=> 5-(5-Phospho-D-ribosylaminoformimino)-1-(5-phosphoribosyl)-imidazole-4-carboxamide (R04037, EC 3.5.4.19). Catalysed by phosphoribosyl-AMP cyclohydrolase / phosphoribosyl-ATP pyrophosphohydrolase: hisIE.
4) 5-(5-Phospho-D-ribosylaminoformimino)-1-(5-phosphoribosyl)-imidazole-4-carboxamide <=> N-(5'-Phospho-D-1'-ribulosylformimino)-5-amino-1-(5''-phospho-D-ribosyl)-4-imidazolecarboxamide (R04640, EC 5.3.1.16). Catalysed by phosphoribosylformimino-5-aminoimidazole carboxamide ribotide isomerase: hisA (NAG76_17205).
5) N-(5'-Phospho-D-1'-ribulosylformimino)-5-amino-1-(5''-phospho-D-ribosyl)-4-imidazolecarboxamide <=> D-erythro-1-(Imidazol-4-yl)glycerol 3-phosphate. N-(5'-Phospho-D-1'-ribulosylformimino)-5-amino-1-(5''-phospho-D-ribosyl)-4-imidazolecarboxamide + L-Glutamine <=> D-erythro-1-(Imidazol-4-yl)glycerol 3-phosphate + 1-(5'-Phosphoribosyl)-5-amino-4-imidazolecarboxamide + L-Glutamate (R04558, EC 4.3.2.10). Catalysed by imidazole glycerol-phosphate synthase subunit HisF: hisF (NAG76_04450); imidazole glycerol-phosphate synthase subunit HisH: hisH (NAG76_04455).
6) D-erythro-1-(Imidazol-4-yl)glycerol 3-phosphate <=> 3-(Imidazol-4-yl)-2-oxopropyl phosphate. D-erythro-1-(Imidazol-4-yl)glycerol 3-phosphate <=> 3-(Imidazol-4-yl)-2-oxopropyl phosphate + H2O (R03457, EC 4.2.1.19). Catalysed by imidazoleglycerol-phosphate dehydratase: hisB (NAG76_04460).
7) 3-(Imidazol-4-yl)-2-oxopropyl phosphate <=> L-Histidinol phosphate. L-Histidinol phosphate + 2-Oxoglutarate <=> 3-(Imidazol-4-yl)-2-oxopropyl phosphate + L-Glutamate (R03243, EC 2.6.1.9). Catalysed by histidinol-phosphate aminotransferase: hisC (NAG76_07320), hisC (NAG76_20175).
8) L-Histidinol phosphate <=> L-Histidinol. L-Histidinol phosphate + H2O <=> L-Histidinol + Orthophosphate (R03013, EC 3.1.3.15). Catalysed by histidinol-phosphatase (PHP family): NAG76_00385, hisJ (NAG76_02965).
9) L-Histidinol <=> L-Histidinal. L-Histidinol + NAD+ <=> L-Histidinal + NADH + H+ (R03012, EC 1.1.1.23). Catalysed by histidinol dehydrogenase: hisD (NAG76_04465).
10) L-Histidinal <=> L-Histidine. L-Histidinal + H2O + NAD+ <=> L-Histidine + NADH + H+ (R01163, EC 1.1.1.23). Catalysed by histidinol dehydrogenase: hisD.

Riboflavin biosynthesis, plants and bacteria, GTP => riboflavin/FMN/FAD (module M00125, complete in this genome):
1) GTP <=> 2,5-Diamino-6-(5-phospho-D-ribosylamino)pyrimidin-4(3H)-one. GTP + 4 H2O <=> Formate + 2,5-Diamino-6-(5-phospho-D-ribosylamino)pyrimidin-4(3H)-one + 2 Orthophosphate (R00425, EC 3.5.4.25). Catalysed by GTP cyclohydrolase II: NAG76_12015; 3,4-dihydroxy 2-butanone 4-phosphate synthase / GTP cyclohydrolase II: NAG76_20465.
2) 2,5-Diamino-6-(5-phospho-D-ribosylamino)pyrimidin-4(3H)-one <=> 5-Amino-6-(5'-phosphoribosylamino)uracil. 2,5-Diamino-6-(5-phospho-D-ribosylamino)pyrimidin-4(3H)-one + H2O <=> 5-Amino-6-(5'-phosphoribosylamino)uracil + Ammonia (R03459, EC 3.5.4.26). Catalysed by diaminohydroxyphosphoribosylaminopyrimidine deaminase / 5-amino-6-(5-phosphoribosylamino)uracil reductase: ribD (NAG76_12020).
3) 5-Amino-6-(5'-phosphoribosylamino)uracil <=> 5-Amino-6-(5'-phospho-D-ribitylamino)uracil. 5-Amino-6-(5'-phospho-D-ribitylamino)uracil + NADP+ <=> 5-Amino-6-(5'-phosphoribosylamino)uracil + NADPH + H+ (R03458, EC 1.1.1.193). Catalysed by diaminohydroxyphosphoribosylaminopyrimidine deaminase / 5-amino-6-(5-phosphoribosylamino)uracil reductase: ribD.
4) 5-Amino-6-(5'-phospho-D-ribitylamino)uracil <=> 5-Amino-6-(1-D-ribitylamino)uracil. 5-Amino-6-(5'-phospho-D-ribitylamino)uracil + H2O <=> 5-Amino-6-(1-D-ribitylamino)uracil + Orthophosphate (R07280, EC 3.1.3.104). Catalysed by 5-amino-6-(5-phospho-D-ribitylamino)uracil phosphatase: NAG76_16950; 5-amino-6-(5-phospho-D-ribitylamino)uracil phosphatase: NAG76_00780.
5) New starting compound: D-Ribulose 5-phosphate <=> L-3,4-Dihydroxybutan-2-one 4-phosphate. D-Ribulose 5-phosphate <=> L-3,4-Dihydroxybutan-2-one 4-phosphate + Formate (R07281, EC 4.1.99.12). Catalysed by 3,4-dihydroxy 2-butanone 4-phosphate synthase / GTP cyclohydrolase II: NAG76_20465.
6) 5-Amino-6-(1-D-ribitylamino)uracil + L-3,4-Dihydroxybutan-2-one 4-phosphate <=> 6,7-Dimethyl-8-(D-ribityl)lumazine. 5-Amino-6-(1-D-ribitylamino)uracil + L-3,4-Dihydroxybutan-2-one 4-phosphate <=> 6,7-Dimethyl-8-(D-ribityl)lumazine + 2 H2O + Orthophosphate (R04457, EC 2.5.1.78). Catalysed by 6,7-dimethyl-8-ribityllumazine synthase: ribE (NAG76_20460).
7) 6,7-Dimethyl-8-(D-ribityl)lumazine <=> Riboflavin. 2 6,7-Dimethyl-8-(D-ribityl)lumazine <=> Riboflavin + 5-Amino-6-(1-D-ribitylamino)uracil (R00066, EC 2.5.1.9). Catalysed by riboflavin synthase: ribE (NAG76_20470).
8) Riboflavin <=> FMN. ATP + Riboflavin <=> ADP + FMN (R00549, EC 2.7.1.26). Catalysed by riboflavin kinase / FMN adenylyltransferase: NAG76_16680.
9) FMN <=> FAD. ATP + FMN <=> Diphosphate + FAD (R00161, EC 2.7.7.2). Catalysed by riboflavin kinase / FMN adenylyltransferase: NAG76_16680.

Menaquinone biosynthesis, chorismate (+ polyprenyl-PP) => menaquinol (module M00116, complete in this genome):
1) Chorismate <=> Isochorismate (R01717, EC 5.4.4.2). Catalysed by menaquinone-specific isochorismate synthase: NAG76_06635.
2) Isochorismate <=> 2-Succinyl-5-enolpyruvyl-6-hydroxy-3-cyclohexene-1-carboxylate. Isochorismate + 2-Oxoglutarate <=> 2-Succinyl-5-enolpyruvyl-6-hydroxy-3-cyclohexene-1-carboxylate + CO2 (R08165, EC 2.2.1.9). Catalysed by 2-succinyl-5-enolpyruvyl-6-hydroxy-3-cyclohexene-1-carboxylate synthase: menD (NAG76_06630).
3) 2-Succinyl-5-enolpyruvyl-6-hydroxy-3-cyclohexene-1-carboxylate <=> (1R,6R)-6-Hydroxy-2-succinylcyclohexa-2,4-diene-1-carboxylate. 2-Succinyl-5-enolpyruvyl-6-hydroxy-3-cyclohexene-1-carboxylate <=> (1R,6R)-6-Hydroxy-2-succinylcyclohexa-2,4-diene-1-carboxylate + Pyruvate (R08166, EC 4.2.99.20). Catalysed by 2-succinyl-6-hydroxy-2,4-cyclohexadiene-1-carboxylate synthase: menH (NAG76_06625).
4) (1R,6R)-6-Hydroxy-2-succinylcyclohexa-2,4-diene-1-carboxylate <=> 2-Succinylbenzoate. 2-Succinylbenzoate + H2O <=> (1R,6R)-6-Hydroxy-2-succinylcyclohexa-2,4-diene-1-carboxylate (R04031, EC 4.2.1.113). Catalysed by o-succinylbenzoate synthase: menC (NAG76_06610).
5) 2-Succinylbenzoate <=> 2-Succinylbenzoyl-CoA. ATP + 2-Succinylbenzoate + CoA <=> AMP + Diphosphate + 2-Succinylbenzoyl-CoA (R04030, EC 6.2.1.26). Catalysed by o-succinylbenzoate---CoA ligase: NAG76_06615.
6) 2-Succinylbenzoyl-CoA <=> 1,4-Dihydroxy-2-naphthoyl-CoA. 2-Succinylbenzoyl-CoA <=> 1,4-Dihydroxy-2-naphthoyl-CoA + H2O (R07263, EC 4.1.3.36). Catalysed by naphthoate synthase: menB (NAG76_06620).
7) 1,4-Dihydroxy-2-naphthoyl-CoA <=> 1,4-Dihydroxy-2-naphthoate. 1,4-Dihydroxy-2-naphthoyl-CoA + H2O <=> 1,4-Dihydroxy-2-naphthoate + CoA (R07262, EC 3.1.2.28). Catalysed by 1,4-dihydroxy-2-naphthoyl-CoA hydrolase: NAG76_06645.
8) 1,4-Dihydroxy-2-naphthoate + all-trans-Polyprenyl diphosphate <=> Demethylmenaquinol. all-trans-Polyprenyl diphosphate + 1,4-Dihydroxy-2-naphthoate <=> Demethylmenaquinol + Diphosphate + CO2 (R10757, EC 2.5.1.74). Catalysed by 1,4-dihydroxy-2-naphthoate polyprenyltransferase: NAG76_06640.
9) Demethylmenaquinol <=> Menaquinol. Demethylmenaquinol + S-Adenosyl-L-methionine <=> Menaquinol + S-Adenosyl-L-homocysteine (R09736, EC 2.1.1.163). Catalysed by demethylmenaquinone methyltransferase / 2-methoxy-6-polyprenyl-1,4-benzoquinol methylase: NAG76_20245.

C5 isoprenoid biosynthesis, non-mevalonate pathway (module M00096, complete in this genome):
1) D-Glyceraldehyde 3-phosphate + Pyruvate <=> 1-Deoxy-D-xylulose 5-phosphate. Pyruvate + D-Glyceraldehyde 3-phosphate <=> 1-Deoxy-D-xylulose 5-phosphate + CO2 (R05636, EC 2.2.1.7). Catalysed by 1-deoxy-D-xylulose-5-phosphate synthase: dxs (NAG76_20900).
2) 1-Deoxy-D-xylulose 5-phosphate <=> 2-C-Methyl-D-erythritol 4-phosphate. 2-C-Methyl-D-erythritol 4-phosphate + NADP+ <=> 1-Deoxy-D-xylulose 5-phosphate + NADPH + H+ (R05688, EC 1.1.1.267). Catalysed by 1-deoxy-D-xylulose-5-phosphate reductoisomerase: NAG76_16620.
3) 2-C-Methyl-D-erythritol 4-phosphate <=> 4-(Cytidine 5'-diphospho)-2-C-methyl-D-erythritol. 2-C-Methyl-D-erythritol 4-phosphate + CTP <=> 4-(Cytidine 5'-diphospho)-2-C-methyl-D-erythritol + Diphosphate (R05633, EC 2.7.7.60). Catalysed by 2-C-methyl-D-erythritol 4-phosphate cytidylyltransferase: ispD (NAG76_08020).
4) 4-(Cytidine 5'-diphospho)-2-C-methyl-D-erythritol <=> 2-Phospho-4-(cytidine 5'-diphospho)-2-C-methyl-D-erythritol. 4-(Cytidine 5'-diphospho)-2-C-methyl-D-erythritol + ATP <=> 2-Phospho-4-(cytidine 5'-diphospho)-2-C-methyl-D-erythritol + ADP (R05634, EC 2.7.1.148). Catalysed by 4-diphosphocytidyl-2-C-methyl-D-erythritol kinase: ispE (NAG76_07010).
5) 2-Phospho-4-(cytidine 5'-diphospho)-2-C-methyl-D-erythritol <=> 2-C-Methyl-D-erythritol 2,4-cyclodiphosphate. 2-Phospho-4-(cytidine 5'-diphospho)-2-C-methyl-D-erythritol <=> 2-C-Methyl-D-erythritol 2,4-cyclodiphosphate + CMP (R05637, EC 4.6.1.12). Catalysed by 2-C-methyl-D-erythritol 2,4-cyclodiphosphate synthase: ispF (NAG76_08025).
6) 2-C-Methyl-D-erythritol 2,4-cyclodiphosphate <=> 1-Hydroxy-2-methyl-2-butenyl 4-diphosphate. 2-C-Methyl-D-erythritol 2,4-cyclodiphosphate + 2 Reduced ferredoxin <=> 1-Hydroxy-2-methyl-2-butenyl 4-diphosphate + H2O + 2 Oxidized ferredoxin (R08689, EC 1.17.7.1). Catalysed by (E)-4-hydroxy-3-methylbut-2-enyl-diphosphate synthase: ispG (NAG76_13585). Alternatively: 1-Hydroxy-2-methyl-2-butenyl 4-diphosphate + H2O + Oxidized flavodoxin <=> 2-C-Methyl-D-erythritol 2,4-cyclodiphosphate + Reduced flavodoxin (R10859, EC 1.17.7.3). Catalysed by (E)-4-hydroxy-3-methylbut-2-enyl-diphosphate synthase: ispG.
7) 1-Hydroxy-2-methyl-2-butenyl 4-diphosphate <=> Isopentenyl diphosphate. 1-Hydroxy-2-methyl-2-butenyl 4-diphosphate + 2 Reduced ferredoxin + 2 H+ <=> Isopentenyl diphosphate + 2 Oxidized ferredoxin + H2O (R05884, EC 1.17.7.4). Catalysed by 4-hydroxy-3-methylbut-2-en-1-yl diphosphate reductase: NAG76_00230.
8) Isopentenyl diphosphate <=> Dimethylallyl diphosphate (R01123, EC 5.3.3.2). Catalysed by isopentenyl-diphosphate Delta-isomerase: fni (NAG76_13445).

Lysine biosynthesis, DAP aminotransferase pathway, aspartate => lysine (module M00527, complete in this genome):
1) L-Aspartate <=> 4-Phospho-L-aspartate. ATP + L-Aspartate <=> ADP + 4-Phospho-L-aspartate (R00480, EC 2.7.2.4). Catalysed by aspartate kinase: dapG (NAG76_16730), NAG76_21000.
2) 4-Phospho-L-aspartate <=> L-Aspartate 4-semialdehyde. L-Aspartate 4-semialdehyde + Orthophosphate + NADP+ <=> 4-Phospho-L-aspartate + NADPH + H+ (R02291, EC 1.2.1.11). Catalysed by aspartate-semialdehyde dehydrogenase: NAG76_16725.
3) L-Aspartate 4-semialdehyde <=> (2S,4S)-4-Hydroxy-2,3,4,5-tetrahydrodipicolinate. L-Aspartate 4-semialdehyde + Pyruvate <=> (2S,4S)-4-Hydroxy-2,3,4,5-tetrahydrodipicolinate + H2O (R10147, EC 4.3.3.7). Catalysed by 4-hydroxy-tetrahydrodipicolinate synthase: dapA (NAG76_16735).
4) (2S,4S)-4-Hydroxy-2,3,4,5-tetrahydrodipicolinate <=> 2,3,4,5-Tetrahydrodipicolinate. 2,3,4,5-Tetrahydrodipicolinate + NAD+ + H2O <=> (2S,4S)-4-Hydroxy-2,3,4,5-tetrahydrodipicolinate + NADH + H+ (R04198, EC 1.17.1.8). Catalysed by 4-hydroxy-tetrahydrodipicolinate reductase: dapB (NAG76_20080). Alternatively: 2,3,4,5-Tetrahydrodipicolinate + NADP+ + H2O <=> (2S,4S)-4-Hydroxy-2,3,4,5-tetrahydrodipicolinate + NADPH + H+ (R04199, EC 1.17.1.8). Catalysed by 4-hydroxy-tetrahydrodipicolinate reductase: dapB.
5) 2,3,4,5-Tetrahydrodipicolinate <=> LL-2,6-Diaminoheptanedioate. LL-2,6-Diaminoheptanedioate + 2-Oxoglutarate <=> 2,3,4,5-Tetrahydrodipicolinate + L-Glutamate + H2O (R07613, EC 2.6.1.83). Catalysed by LL-diaminopimelate aminotransferase: NAG76_13255, NAG76_15335.
6) LL-2,6-Diaminoheptanedioate <=> meso-2,6-Diaminoheptanedioate (R02735, EC 5.1.1.7). Catalysed by diaminopimelate epimerase: dapF (NAG76_15710).
7) meso-2,6-Diaminoheptanedioate <=> L-Lysine. meso-2,6-Diaminoheptanedioate <=> L-Lysine + CO2 (R00451, EC 4.1.1.20). Catalysed by diaminopimelate decarboxylase: lysA (NAG76_20480).

Shikimate pathway, phosphoenolpyruvate + erythrose-4P => chorismate (module M00022, complete in this genome):
1) Phosphoenolpyruvate + D-Erythrose 4-phosphate <=> 2-Dehydro-3-deoxy-D-arabino-heptonate 7-phosphate. Phosphoenolpyruvate + D-Erythrose 4-phosphate + H2O <=> 2-Dehydro-3-deoxy-D-arabino-heptonate 7-phosphate + Orthophosphate (R01826, EC 2.5.1.54). Catalysed by 3-deoxy-7-phosphoheptulonate synthase: aroF (NAG76_00225).
2) 2-Dehydro-3-deoxy-D-arabino-heptonate 7-phosphate <=> 3-Dehydroquinate. 2-Dehydro-3-deoxy-D-arabino-heptonate 7-phosphate <=> 3-Dehydroquinate + Orthophosphate (R03083, EC 4.2.3.4). Catalysed by 3-dehydroquinate synthase: aroB (NAG76_20215).
3) 3-Dehydroquinate <=> 3-Dehydroshikimate. 3-Dehydroquinate <=> 3-Dehydroshikimate + H2O (R03084, EC 4.2.1.10). Catalysed by 3-dehydroquinate dehydratase II: aroQ (NAG76_21015).
4) 3-Dehydroshikimate <=> Shikimate. Shikimate + NADP+ <=> 3-Dehydroshikimate + NADPH + H+ (R02413, EC 1.1.1.25). Catalysed by shikimate dehydrogenase: aroE (NAG76_14555).
5) Shikimate <=> Shikimate 3-phosphate. ATP + Shikimate <=> ADP + Shikimate 3-phosphate (R02412, EC 2.7.1.71). Catalysed by shikimate kinase: NAG76_15505.
6) Shikimate 3-phosphate <=> 5-O-(1-Carboxyvinyl)-3-phosphoshikimate. Phosphoenolpyruvate + Shikimate 3-phosphate <=> Orthophosphate + 5-O-(1-Carboxyvinyl)-3-phosphoshikimate (R03460, EC 2.5.1.19). Catalysed by 3-phosphoshikimate 1-carboxyvinyltransferase: aroA (NAG76_15510).
7) 5-O-(1-Carboxyvinyl)-3-phosphoshikimate <=> Chorismate. 5-O-(1-Carboxyvinyl)-3-phosphoshikimate <=> Chorismate + Orthophosphate (R01714, EC 4.2.3.5). Catalysed by chorismate synthase: aroC (NAG76_17320), aroC (NAG76_20220).

Threonine biosynthesis, aspartate => homoserine => threonine (module M00018, complete in this genome):
1) L-Aspartate <=> 4-Phospho-L-aspartate. Reaction R00480 (dapG, NAG76_21000), as in step 1 of module M00527.
2) 4-Phospho-L-aspartate <=> L-Aspartate 4-semialdehyde. Reaction R02291 (NAG76_16725), as in step 2 of module M00527.
3) L-Aspartate 4-semialdehyde <=> L-Homoserine. L-Homoserine + NAD+ <=> L-Aspartate 4-semialdehyde + NADH + H+ (R01773, EC 1.1.1.3). Catalysed by homoserine dehydrogenase: NAG76_13780. Alternatively: L-Homoserine + NADP+ <=> L-Aspartate 4-semialdehyde + NADPH + H+ (R01775, EC 1.1.1.3). Catalysed by homoserine dehydrogenase: NAG76_13780.
4) L-Homoserine <=> O-Phospho-L-homoserine. ATP + L-Homoserine <=> ADP + O-Phospho-L-homoserine (R01771, EC 2.7.1.39). Catalysed by homoserine kinase: thrB (NAG76_13785); homoserine kinase type II: NAG76_18970.
5) O-Phospho-L-homoserine <=> L-Threonine. O-Phospho-L-homoserine + H2O <=> L-Threonine + Orthophosphate (R01466, EC 4.2.3.1). Catalysed by threonine synthase: thrC (NAG76_01345).

Pantothenate biosynthesis, valine/L-aspartate => pantothenate (module M00119, complete in this genome):
1) L-Valine <=> 3-Methyl-2-oxobutanoic acid. Reaction R01214 (NAG76_13140), as in step 5 of module M00019.
2) 3-Methyl-2-oxobutanoic acid <=> 2-Dehydropantoate. 5,10-Methylenetetrahydrofolate + 3-Methyl-2-oxobutanoic acid + H2O <=> Tetrahydrofolate + 2-Dehydropantoate (R01226, EC 2.1.2.11). Catalysed by 3-methyl-2-oxobutanoate hydroxymethyltransferase: panB (NAG76_20050).
3) 2-Dehydropantoate <=> (R)-Pantoate. (R)-Pantoate + NADP+ <=> 2-Dehydropantoate + NADPH + H+ (R02472, EC 1.1.1.169). Catalysed by 2-dehydropantoate 2-reductase: NAG76_08590, NAG76_15160.
4) New starting compound: L-Aspartate <=> beta-Alanine. L-Aspartate <=> beta-Alanine + CO2 (R00489, EC 4.1.1.11). Catalysed by aspartate 1-decarboxylase: NAG76_01835, NAG76_20040.
5) (R)-Pantoate + beta-Alanine <=> Pantothenate. ATP + (R)-Pantoate + beta-Alanine <=> AMP + Diphosphate + Pantothenate (R02473, EC 6.3.2.1). Catalysed by pantoate--beta-alanine ligase: panC (NAG76_20045).

Leucine biosynthesis, 2-oxoisovalerate => 2-oxoisocaproate (module M00432, complete in this genome):
1) 3-Methyl-2-oxobutanoic acid + Acetyl-CoA <=> alpha-Isopropylmalate. alpha-Isopropylmalate + CoA <=> Acetyl-CoA + 3-Methyl-2-oxobutanoic acid + H2O (R01213, EC 2.3.3.13). Catalysed by 2-isopropylmalate synthase: leuA (NAG76_00170), cimA (NAG76_21595), NAG76_21690.
2) alpha-Isopropylmalate <=> (2R,3S)-3-Isopropylmalate. alpha-Isopropylmalate <=> 2-Isopropylmaleate + H2O (R03968, EC 4.2.1.33). Catalysed by 3-isopropylmalate/(R)-2-methylmalate dehydratase large subunit: leuC (NAG76_19740); 3-isopropylmalate/(R)-2-methylmalate dehydratase small subunit: leuD (NAG76_19735). Then: (2R,3S)-3-Isopropylmalate <=> 2-Isopropylmaleate + H2O (R04001, EC 4.2.1.33). Catalysed by 3-isopropylmalate/(R)-2-methylmalate dehydratase large subunit: leuC; 3-isopropylmalate/(R)-2-methylmalate dehydratase small subunit: leuD.
3) (2R,3S)-3-Isopropylmalate => 4-Methyl-2-oxopentanoate. (2R,3S)-3-Isopropylmalate + NAD+ <=> (2S)-2-Isopropyl-3-oxosuccinate + NADH + H+ (R04426, EC 1.1.1.85). Catalysed by 3-isopropylmalate dehydrogenase: leuB (NAG76_13070). Then: 4-Methyl-2-oxopentanoate + CO2 <=> (2S)-2-Isopropyl-3-oxosuccinate (R01652). Non-enzymatic.

dTDP-L-Rha biosynthesis, Glc-1P => dTDP-L-Rha (module M00793, complete in this genome):
1) D-Glucose 1-phosphate <=> dTDP-glucose. dTTP + D-Glucose 1-phosphate <=> Diphosphate + dTDP-glucose (R02328, EC 2.7.7.24). Catalysed by glucose-1-phosphate thymidylyltransferase: rfbA (NAG76_04000).
2) dTDP-glucose <=> dTDP-4-oxo-6-deoxy-D-glucose. dTDP-glucose <=> dTDP-4-oxo-6-deoxy-D-glucose + H2O (R06513, EC 4.2.1.46). Catalysed by dTDP-glucose 4,6-dehydratase: rfbB (NAG76_03990).
3) dTDP-4-oxo-6-deoxy-D-glucose <=> dTDP-4-dehydro-beta-L-rhamnose (R06514, EC 5.1.3.13). Catalysed by dTDP-4-dehydrorhamnose 3,5-epimerase: rfbC (NAG76_03620), rfbC (NAG76_03995).
4) dTDP-4-dehydro-beta-L-rhamnose <=> dTDP-L-rhamnose. dTDP-L-rhamnose + NADP+ <=> dTDP-4-dehydro-beta-L-rhamnose + NADPH + H+ (R02777, EC 1.1.1.133). Catalysed by dTDP-4-dehydrorhamnose reductase: rfbD (NAG76_03985).

C10-C20 isoprenoid biosynthesis, bacteria (module M00364, complete in this genome):
1) Dimethylallyl diphosphate + Isopentenyl diphosphate <=> Geranyl diphosphate. Dimethylallyl diphosphate + Isopentenyl diphosphate <=> Diphosphate + Geranyl diphosphate (R01658, EC 2.5.1.1). Catalysed by geranylgeranyl diphosphate synthase, type II: NAG76_20905.
2) Geranyl diphosphate + Isopentenyl diphosphate <=> trans,trans-Farnesyl diphosphate. Geranyl diphosphate + Isopentenyl diphosphate <=> Diphosphate + trans,trans-Farnesyl diphosphate (R02003, EC 2.5.1.10). Catalysed by geranylgeranyl diphosphate synthase, type II: NAG76_20905.
3) trans,trans-Farnesyl diphosphate + Isopentenyl diphosphate <=> Geranylgeranyl diphosphate. trans,trans-Farnesyl diphosphate + Isopentenyl diphosphate <=> Diphosphate + Geranylgeranyl diphosphate (R02061, EC 2.5.1.29). Catalysed by geranylgeranyl diphosphate synthase, type II: NAG76_20905.

Cysteine biosynthesis, serine => cysteine (module M00021, complete in this genome):
1) L-Serine <=> O-Acetyl-L-serine. L-Serine + Acetyl-CoA <=> O-Acetyl-L-serine + CoA (R00586, EC 2.3.1.30). Catalysed by serine O-acetyltransferase: cysE (NAG76_08035).
2) O-Acetyl-L-serine + Hydrogen sulfide <=> L-Cysteine. O-Acetyl-L-serine + Hydrogen sulfide <=> L-Cysteine + Acetate (R00897, EC 2.5.1.47). Catalysed by cysteine synthase: cysK (NAG76_07155), cysK (NAG76_13215), cysK (NAG76_22785).

Heme biosynthesis, plants and bacteria, glutamate => heme (module M00121, partly present):
1) L-Glutamate <=> L-Glutamyl-tRNA(Glu). Reaction R05578. No gene is listed for this step.
2) L-Glutamyl-tRNA(Glu) <=> (S)-4-Amino-5-oxopentanoate. L-Glutamyl-tRNA(Glu) + NADPH + H+ <=> (S)-4-Amino-5-oxopentanoate + tRNA(Glu) + NADP+ (R04109, EC 1.2.1.70). Catalysed by glutamyl-tRNA reductase: hemA (NAG76_13620).
3) (S)-4-Amino-5-oxopentanoate <=> 5-Aminolevulinate. 5-Aminolevulinate <=> (S)-4-Amino-5-oxopentanoate (R02272, EC 5.4.3.8). Catalysed by glutamate-1-semialdehyde 2,1-aminomutase: NAG76_02515, hemL (NAG76_13650).
4) 5-Aminolevulinate <=> Porphobilinogen. 2 5-Aminolevulinate <=> Porphobilinogen + 2 H2O (R00036, EC 4.2.1.24). Catalysed by porphobilinogen synthase: hemB (NAG76_13645).
5) Porphobilinogen <=> Hydroxymethylbilane. 4 Porphobilinogen + H2O <=> Hydroxymethylbilane + 4 Ammonia (R00084, EC 2.5.1.61). Catalysed by hydroxymethylbilane synthase: hemC (NAG76_13635).
6) Hydroxymethylbilane <=> Uroporphyrinogen III. Hydroxymethylbilane <=> Uroporphyrinogen III + H2O (R03165, EC 4.2.1.75). Catalysed by uroporphyrinogen III methyltransferase / synthase: cobA (NAG76_13640).
7) Uroporphyrinogen III <=> Coproporphyrinogen III. Uroporphyrinogen III <=> Coproporphyrinogen III + 4 CO2 (R03197, EC 4.1.1.37). Catalysed by uroporphyrinogen decarboxylase: hemE (NAG76_21775).
8) Coproporphyrinogen III <=> Protoporphyrinogen IX. Reaction R03220 or R06895. No gene is listed for this step.
9) Protoporphyrinogen IX <=> Protoporphyrin. Protoporphyrinogen IX + 3 Oxygen <=> Protoporphyrin + 3 Hydrogen peroxide (R03222, EC 1.3.3.4). Catalysed by protoporphyrinogen/coproporphyrinogen III oxidase: hemG (NAG76_21765).
10) Protoporphyrin <=> Heme. Protoporphyrin + Fe2+ <=> Heme + 2 H+ (R00310, EC 4.98.1.1). Catalysed by protoporphyrin/coproporphyrin ferrochelatase: hemH (NAG76_21770).

Siroheme biosynthesis, glutamyl-tRNA => siroheme (module M00846, partly present):
1) L-Glutamyl-tRNA(Glu) <=> (S)-4-Amino-5-oxopentanoate. Reaction R04109 (hemA), as in step 2 of module M00121.
2) (S)-4-Amino-5-oxopentanoate <=> 5-Aminolevulinate. Reaction R02272 (NAG76_02515, hemL), as in step 3 of module M00121.
3) 5-Aminolevulinate <=> Porphobilinogen. Reaction R00036 (hemB), as in step 4 of module M00121.
4) Porphobilinogen <=> Hydroxymethylbilane. Reaction R00084 (hemC), as in step 5 of module M00121.
5) Hydroxymethylbilane <=> Uroporphyrinogen III. Reaction R03165 (cobA), as in step 6 of module M00121.
6) Uroporphyrinogen III <=> Precorrin 2. 2 S-Adenosyl-L-methionine + Uroporphyrinogen III <=> 2 S-Adenosyl-L-homocysteine + Precorrin 2 (R03194, EC 2.1.1.107). Catalysed by uroporphyrinogen III methyltransferase / synthase: cobA.
7) Precorrin 2 <=> Sirohydrochlorin. Precorrin 2 + NAD+ <=> Sirohydrochlorin + NADH + H+ (R03947, EC 1.3.1.76). Catalysed by precorrin-2 dehydrogenase: NAG76_13630.
8) Sirohydrochlorin <=> Siroheme. Reaction R02864. No gene is listed for this step.

Tryptophan biosynthesis, chorismate => tryptophan (module M00023, partly present):
1) Chorismate <=> Anthranilate. Chorismate + Ammonia <=> Anthranilate + Pyruvate + H2O (R00985, EC 4.1.3.27). Catalysed by anthranilate synthase component I: trpE (NAG76_20205). Alternatively: Chorismate + L-Glutamine <=> Anthranilate + Pyruvate + L-Glutamate (R00986, EC 4.1.3.27). Catalysed by anthranilate synthase component I: trpE.
2) Anthranilate <=> N-(5-Phospho-D-ribosyl)anthranilate. N-(5-Phospho-D-ribosyl)anthranilate + Diphosphate <=> Anthranilate + 5-Phospho-alpha-D-ribose 1-diphosphate (R01073, EC 2.4.2.18). Catalysed by anthranilate phosphoribosyltransferase: trpD (NAG76_20200).
3) N-(5-Phospho-D-ribosyl)anthranilate <=> 1-(2-Carboxyphenylamino)-1-deoxy-D-ribulose 5-phosphate (R03509, EC 5.3.1.24). Catalysed by phosphoribosylanthranilate isomerase: NAG76_20190.
4) 1-(2-Carboxyphenylamino)-1-deoxy-D-ribulose 5-phosphate <=> Indoleglycerol phosphate. 1-(2-Carboxyphenylamino)-1-deoxy-D-ribulose 5-phosphate <=> Indoleglycerol phosphate + CO2 + H2O (R03508, EC 4.1.1.48). Catalysed by indole-3-glycerol phosphate synthase: trpC (NAG76_20195).
5) Indoleglycerol phosphate <=> L-Tryptophan. L-Serine + Indoleglycerol phosphate <=> L-Tryptophan + D-Glyceraldehyde 3-phosphate + H2O (R02722, EC 4.2.1.20). Catalysed by tryptophan synthase alpha chain: trpA (NAG76_20180); tryptophan synthase beta chain: trpB (NAG76_06665), trpB (NAG76_20185).

Ornithine-ammonia cycle (module M00978, partly present):
1) Ammonia <=> L-Glutamine. ATP + L-Glutamate + Ammonia <=> ADP + Orthophosphate + L-Glutamine (R00253, EC 6.3.1.2). Catalysed by glutamine synthetase: glnA (NAG76_00220), glnA (NAG76_19395).
2) L-Glutamine <=> Carbamoyl phosphate. 2 ATP + L-Glutamine + HCO3- + H2O <=> 2 ADP + Orthophosphate + L-Glutamate + Carbamoyl phosphate (R00575, EC 6.3.5.5). Catalysed by carbamoyl-phosphate synthase large subunit: NAG76_07715, carB (NAG76_15365); carbamoyl-phosphate synthase small subunit: carA (NAG76_15360).
3) Carbamoyl phosphate <=> L-Citrulline. Carbamoyl phosphate + L-Ornithine <=> Orthophosphate + L-Citrulline (R01398, EC 2.1.3.3). Catalysed by ornithine carbamoyltransferase: argF (NAG76_07835).
4) L-Citrulline <=> N-(L-Arginino)succinate. ATP + L-Citrulline + L-Aspartate <=> AMP + Diphosphate + N-(L-Arginino)succinate (R01954, EC 6.3.4.5). Catalysed by argininosuccinate synthase: NAG76_07840.
5) N-(L-Arginino)succinate <=> L-Arginine. N-(L-Arginino)succinate <=> Fumarate + L-Arginine (R01086, EC 4.3.2.1). Catalysed by argininosuccinate lyase: argH (NAG76_07845).
6) L-Arginine <=> CO2 + Ammonia. Reaction R13308. No gene is listed for this step.

Glyoxylate cycle (module M00012, partly present):
1) Acetyl-CoA + Oxaloacetate <=> Citrate. Citrate + CoA <=> Acetyl-CoA + H2O + Oxaloacetate (R00351, EC 2.3.3.5). Catalysed by 2-methylcitrate synthase: citZ (NAG76_13410).
2) Citrate <=> cis-Aconitate. Citrate <=> cis-Aconitate + H2O (R01325, EC 4.2.1.3). Catalysed by aconitate hydratase A / 2-methylisocitrate dehydratase: acnA (NAG76_02630).
3) cis-Aconitate <=> Isocitrate. Isocitrate <=> cis-Aconitate + H2O (R01900, EC 4.2.1.3). Catalysed by aconitate hydratase A / 2-methylisocitrate dehydratase: acnA.
4) Isocitrate <=> Glyoxylate. Reaction R00479. No gene is listed for this step.
5) Acetyl-CoA + Glyoxylate => (S)-Malate. Reaction R00472 or R00473 then R10612. No gene is listed for this step.
6) (S)-Malate <=> Oxaloacetate. (S)-Malate + NAD+ <=> Oxaloacetate + NADH + H+ (R00342, EC 1.1.1.37). Catalysed by malate dehydrogenase: mdh (NAG76_13420).

Phenylalanine biosynthesis, chorismate => phenylpyruvate => phenylalanine (module M00024, partly present):
1) Chorismate <=> Prephenate (R01715, EC 5.4.99.5). Catalysed by chorismate mutase: aroH (NAG76_20210); chorismate mutase: NAG76_13775.
2) Prephenate <=> Phenylpyruvate. Prephenate <=> Phenylpyruvate + H2O + CO2 (R01373, EC 4.2.1.51). Catalysed by prephenate dehydratase: pheA (NAG76_13790), pheA (NAG76_18315).
3) Phenylpyruvate <=> L-Phenylalanine. L-Phenylalanine + 2-Oxoglutarate <=> Phenylpyruvate + L-Glutamate (R00694, EC 2.6.1.9). Catalysed by histidinol-phosphate aminotransferase: hisC.

Trehalose biosynthesis, D-glucose-1P => trehalose (module M00565, partly present):
1) D-Glucose 1-phosphate <=> ADP-glucose. ATP + D-Glucose 1-phosphate <=> Diphosphate + ADP-glucose (R00948, EC 2.7.7.27). Catalysed by glucose-1-phosphate adenylyltransferase: glgD (NAG76_21130), NAG76_21135.
2) ADP-glucose <=> Amylose. ADP-glucose + Amylose <=> ADP + Amylose (R02421, EC 2.4.1.21). Catalysed by starch synthase: glgA (NAG76_21125).
3) Amylose <=> Starch (R02110, EC 2.4.1.18). Catalysed by 1,4-alpha-glucan branching enzyme: glgB (NAG76_21140).
4) Starch <=> Maltodextrin. Reaction R11261. No gene is listed for this step.
5) Maltodextrin <=> 1-alpha-D-[(1->4)-alpha-D-Glucosyl](n-1)-alpha-D-glucopyranoside. Reaction R01824. No gene is listed for this step.
6) 1-alpha-D-[(1->4)-alpha-D-Glucosyl](n-1)-alpha-D-glucopyranoside <=> alpha,alpha-Trehalose. Reaction R11256. No gene is listed for this step.

Further reactions:
3-Oxo-OPC8-CoA <=> OPC6-CoA. OPC6-CoA + Acetyl-CoA <=> CoA + 3-Oxo-OPC8-CoA (R07891, EC 2.3.1.16). Catalysed by acetyl-CoA acyltransferase: NAG76_09915.
3-Oxo-OPC6-CoA <=> OPC4-CoA. OPC4-CoA + Acetyl-CoA <=> CoA + 3-Oxo-OPC6-CoA (R07895, EC 2.3.1.16). Catalysed by acetyl-CoA acyltransferase: NAG76_09915.
3-Oxo-OPC4-CoA <=> (+)-7-Isojasmonic acid CoA. (+)-7-Isojasmonic acid CoA + Acetyl-CoA <=> CoA + 3-Oxo-OPC4-CoA (R07899, EC 2.3.1.16). Catalysed by acetyl-CoA acyltransferase: NAG76_09915.
Acetyl-CoA <=> Acetoacetyl-CoA. 2 Acetyl-CoA <=> CoA + Acetoacetyl-CoA (R00238, EC 2.3.1.16, 2.3.1.9). Catalysed by acetyl-CoA C-acetyltransferase: NAG76_18040; acetyl-CoA acyltransferase: NAG76_09915.
Glycolate + Oxygen <=> Glyoxylate + Hydrogen peroxide (R00475, EC 1.1.3.15). Catalysed by glycolate dehydrogenase FAD-linked subunit: NAG76_11095; glycolate dehydrogenase iron-sulfur subunit: NAG76_11100.
Hydrogen peroxide <=> Oxygen. 2 Hydrogen peroxide <=> Oxygen + 2 H2O (R00009, EC 1.11.1.6). Catalysed by catalase: NAG76_04805, NAG76_05225, NAG76_05955, NAG76_10360, NAG76_17740, NAG76_17905.
Glycine <=> L-Serine. 5,10-Methylenetetrahydrofolate + Glycine + H2O <=> Tetrahydrofolate + L-Serine (R00945, EC 2.1.2.1). Catalysed by glycine hydroxymethyltransferase: NAG76_07380.
Hydroxypyruvate <=> D-Glycerate. D-Glycerate + NAD+ <=> Hydroxypyruvate + NADH + H+ (R01388, EC 1.1.1.81). Catalysed by glyoxylate/hydroxypyruvate/2-ketogluconate reductase: NAG76_22095.
Hydroxypyruvate <=> D-Glycerate. D-Glycerate + NADP+ <=> Hydroxypyruvate + NADPH + H+ (R01392, EC 1.1.1.79, 1.1.1.81). Catalysed by glyoxylate/hydroxypyruvate/2-ketogluconate reductase: NAG76_22095.
Glycine <=> Ammonia. Glycine + Tetrahydrofolate + NAD+ <=> 5,10-Methylenetetrahydrofolate + Ammonia + CO2 + NADH + H+ (R01221, EC 1.4.1.27). Catalysed by dihydrolipoyl dehydrogenase: lpdA (NAG76_19150), lpdA (NAG76_20605).
2-Methoxy-6-all-trans-polyprenyl-1,4-benzoquinol <=> 5-Methoxy-2-methyl-3-(all-trans-polyprenyl)benzene-1,4-diol. S-Adenosyl-L-methionine + 2-Methoxy-6-all-trans-polyprenyl-1,4-benzoquinol <=> S-Adenosyl-L-homocysteine + 5-Methoxy-2-methyl-3-(all-trans-polyprenyl)benzene-1,4-diol (R09737, EC 2.1.1.201). Catalysed by demethylmenaquinone methyltransferase / 2-methoxy-6-polyprenyl-1,4-benzoquinol methylase: NAG76_20245.
D-Fructose 6-phosphate <=> D-Mannose 6-phosphate. D-Mannose 6-phosphate <=> D-Fructose 6-phosphate (R00772, EC 5.3.1.8). Catalysed by mannose-6-phosphate isomerase: NAG76_12995.
Anthraniloyl-CoA <=> 2-Methylquinolin-4-ol. Anthraniloyl-CoA + 2 Malonyl-CoA <=> 2-Methylquinolin-4-ol + 3 CO2 + 3 CoA (R12049, EC 2.3.1.-). Catalysed by acyl carrier protein: NAG76_16170.
Indoleglycerol phosphate <=> Indole. Indoleglycerol phosphate <=> Indole + D-Glyceraldehyde 3-phosphate (R02340, EC 4.2.1.20). Catalysed by tryptophan synthase alpha chain: trpA; tryptophan synthase beta chain: trpB.
L-Methionine <=> S-Adenosyl-L-methionine. Orthophosphate + Diphosphate + S-Adenosyl-L-methionine <=> ATP + L-Methionine + H2O (R00177, EC 2.5.1.6). Catalysed by S-adenosylmethionine synthetase: metK (NAG76_07585).
L-4-Hydroxyphenylglycine + L-Arginine + L-Serine <=> Nocardicin G. 5 ATP + 3 L-4-Hydroxyphenylglycine + L-Arginine + L-Serine + H2O <=> 5 AMP + 5 Diphosphate + Nocardicin G + L-4-Hydroxyphenylglycyl-L-arginine (R10880). Catalysed by MbtH protein: NAG76_17930.
Fe-coproporphyrin III <=> Heme. Fe-coproporphyrin III + 2 Hydrogen peroxide <=> Heme + 2 CO2 + 4 H2O (R11522, EC 1.3.98.5). Catalysed by hydrogen peroxide-dependent heme synthase: NAG76_00515.
L-Arogenate <=> L-Phenylalanine. L-Arogenate <=> L-Phenylalanine + H2O + CO2 (R00691, EC 4.2.1.51). Catalysed by prephenate dehydratase: pheA.
trans,trans-Farnesyl diphosphate <=> di-trans,poly-cis-Undecaprenyl diphosphate. trans,trans-Farnesyl diphosphate + 8 Isopentenyl diphosphate <=> di-trans,poly-cis-Undecaprenyl diphosphate + 8 Diphosphate (R06447, EC 2.5.1.31). Catalysed by undecaprenyl diphosphate synthase: NAG76_16610.
trans,trans-Farnesyl diphosphate <=> all-trans-Heptaprenyl diphosphate. trans,trans-Farnesyl diphosphate + 4 Isopentenyl diphosphate <=> all-trans-Heptaprenyl diphosphate + 4 Diphosphate (R09247, EC 2.5.1.30). Catalysed by heptaprenyl diphosphate synthase component 2: NAG76_20240.
Acyl-carrier protein + Malonyl-CoA <=> Malonyl-[acyl-carrier protein]. Malonyl-CoA + Acyl-carrier protein <=> CoA + Malonyl-[acyl-carrier protein] (R01626, EC 2.3.1.39). Catalysed by [acyl-carrier-protein] S-malonyltransferase: fabD (NAG76_16160), fabD (NAG76_19040).
Acetyl-CoA <=> Malonyl-CoA. ATP + Acetyl-CoA + HCO3- <=> ADP + Orthophosphate + Malonyl-CoA (R00742, EC 6.4.1.2). Catalysed by acetyl-CoA carboxylase, biotin carboxylase subunit: accC (NAG76_20945); acetyl-CoA carboxylase carboxyl transferase subunit alpha: NAG76_13380; acetyl-CoA carboxylase carboxyl transferase subunit beta: accD (NAG76_13375); acetyl-CoA carboxylase biotin carboxyl carrier protein: accB (NAG76_20950).
Acetate <=> Acetyl-CoA. ATP + Acetate + CoA <=> AMP + Diphosphate + Acetyl-CoA (R00235, EC 6.2.1.1). Catalysed by acetyl-CoA synthetase: acsA (NAG76_15575).
